One subsystem of lane121s003951_bin.1.p (franciscozorrilla/soil_auxo), a genome-scale metabolic model of an organism or community that the file does not name: 5 reactions and 3 genes.
The model file names no subsystems; reactions are grouped by the subsystem or pathway that their identifiers have in BiGG, VMH, KEGG or MetaCyc, so a group may be only a fragment of its pathway.

- H2O + Xylan (4 backbone units, 1 glcur side chain) ⇌ D-Glucuronate + Xylotetraose in the cytosol. Alpha-glucuronidase, de-branching xylan, no gene assigned.
- 3 H2O + Xylotetraose ⇌ 4 D-Xylose in the cytosol. Exo-xylosidase, encoded by NODE_10_length_153791_cov_173_880772_40 or NODE_26_length_72439_cov_154_959855_23.
- 2 H2O + Xylotriose ⇌ 3 D-Xylose in the cytosol. Exo-xylosidase, encoded by NODE_10_length_153791_cov_173_880772_40 or NODE_26_length_72439_cov_154_959855_23.
- H2O + Xylobiose ⇌ 2 D-Xylose in the cytosol. Exo-xylosidase, encoded by NODE_10_length_153791_cov_173_880772_40 or NODE_26_length_72439_cov_154_959855_23.
- H2O + Xylan (8 backbone units, 2 glcur side chain) → 2 Xylan (4 backbone units, 1 glcur side chain) in the extracellular space. Xylanase (endo-acting) (extracellular), encoded by NODE_13_length_136852_cov_169_661598_25.

Genes: NODE_10_length_153791_cov_173_880772_40, NODE_26_length_72439_cov_154_959855_23, NODE_13_length_136852_cov_169_661598_25

Subsystem: Xylan Metabolism